One subsystem of Clostridium difficile 630 (csbl/Jenior_CdifficileGENRE_2021), a genome-scale metabolic model of Clostridioides difficile 630: 19 reactions and 16 genes.
The model file names no subsystems; reactions are grouped by the subsystem or pathway that their identifiers have in BiGG, VMH, KEGG or MetaCyc, so a group may be only a fragment of its pathway.

1. acetyl-CoA:L-serine O-acetyltransferase, EC 2.3.1.30
   Acetyl-CoA + L-Serine -> CoA + O-Acetyl-L-serine  (cytosol)
   Genes: 272563_._8_._peg_._1671

2. O3-acetyl-L-serine:hydrogen-sulfide 2-amino-2-carboxyethyltransferase, EC 2.5.1.47, 2.5.1.65
   H2S + O-Acetyl-L-serine -> Acetate + L-Cysteine  (cytosol)
   Genes: 272563_._8_._peg_._1670

3. L-Cysteine hydrogen-sulfide-lyase (deaminating; pyruvate-forming), EC 4.1.99.1, 4.4.1.1, 4.4.1.28
   H2O + L-Cysteine -> NH3 + Pyruvate + H+ + H2S  (cytosol)
   Genes: 272563_._8_._peg_._2821 or 272563_._8_._peg_._2860

4. 3-Mercaptopyruvate:cyanide sulfurtransferase, EC 2.8.1.2
   Sulfite + Mercaptopyruvate <-> Pyruvate + H2S2O3  (cytosol)
   Genes: 272563_._8_._peg_._318

5. 3-sulfolactate bisulfite-lyase, EC 4.4.1.24
   3-Sulfolactate <-> Pyruvate + Sulfite  (cytosol)
   Genes: 272563_._8_._peg_._1191

6. O-acetyl-L-homoserine acetate-lyase (L-homocysteine forming)
   H2S2O3 + O-Acetyl-L-homoserine + trdrd -> Acetate + H+ + Sulfite + Homocysteine + trdox  (cytosol)
   Genes: 272563_._8_._peg_._1916

7. 5-Methyltetrahydrofolate:L-homocysteine S-methyltransferase, EC 2.1.1.13
   Homocysteine + 5-Methyltetrahydrofolate <-> L-Methionine + Tetrahydrofolate  (cytosol)

8. ATP:L-methionine S-adenosyltransferase, EC 2.5.1.6
   H2O + ATP + L-Methionine -> Phosphate + PPi + S-Adenosyl-L-methionine + H+  (cytosol)
   Genes: 272563_._8_._peg_._146

9. S-adenosyl-L-methionine carboxy-lyase [(5-deoxy-5-adenosyl)(3-aminopropyl)methylsulfonium-forming], EC 4.1.1.50
   S-Adenosyl-L-methionine + H+ -> CO2 + S-Adenosylmethioninamine  (cytosol)
   Genes: 272563_._8_._peg_._928

10. S-Adenosylmethioninamine:putrescine 3-aminopropyltransferase, EC 2.5.1.16
   Putrescine + S-Adenosylmethioninamine -> H+ + 5-Methylthioadenosine + Spermidine  (cytosol)
   Genes: 272563_._8_._peg_._929

11. Methylthioadenosine methylthioribohydrolase, EC 3.2.2.16, 3.2.2.9
   H2O + 5-Methylthioadenosine <-> Adenine + 5-Methylthio-D-ribose  (cytosol)

12. S-Adenosyl-L-homocysteine homocysteinylribohydrolase, EC 3.2.2.9
   H2O + S-Adenosyl-homocysteine <-> Adenine + S-Ribosylhomocysteine  (cytosol)

13. S-Adenosyl-L-homocysteine hydrolase, EC 3.3.1.1
   H2O + S-Adenosyl-homocysteine <-> Homocysteine + Adenosine  (cytosol)
   Genes: 272563_._8_._peg_._1498 or 272563_._8_._peg_._3805

14. O-acetyl-L-homoserine:hydrogen sulfide S-(3-amino-3-carboxypropyl)transferase, EC 2.5.1.49, 4.2.99.10
   H2S + O-Acetyl-L-homoserine -> Acetate + Homocysteine  (cytosol)
   Genes: 272563_._8_._peg_._1916

15. O4-succinyl-L-homoserine:hydrogen sulfide S-(3-amino-3-carboxypropyl)transferase, EC 2.5.1.-, 2.5.1.48
   2 H+ + H2S + O-Succinyl-L-homoserine -> Succinate + Homocysteine  (cytosol)
   Genes: 272563_._8_._peg_._1916

16. Acetyl-CoA:L-homoserine O-acetyltransferase, EC 2.3.1.31
   Acetyl-CoA + L-Homoserine -> CoA + O-Acetyl-L-homoserine  (cytosol)
   Genes: 272563_._8_._peg_._2138

17. 3-Mercaptolactate:NAD+ oxidoreductase, EC 1.1.1.27
   NAD + 3-Mercaptolactate <-> NADH + H+ + Mercaptopyruvate  (cytosol)
   Genes: 272563_._8_._peg_._2278

18. rxn01905, EC 1.4.1.-
   H2O + NAD + 3-Sulfinoalanine <-> NADH + NH3 + H+ + 3-Sulfinopyruvate  (cytosol)
   Genes: 272563_._8_._peg_._466

19. Succinyl-CoA:L-homoserine O-succinyltransferase, EC 2.3.1.46
   Succinyl-CoA + L-Homoserine -> CoA + O-Succinyl-L-homoserine  (cytosol)
   Genes: 272563_._8_._peg_._1917

Genes: 272563_._8_._peg_._1671, 272563_._8_._peg_._1670, 272563_._8_._peg_._1916, 272563_._8_._peg_._2821, 272563_._8_._peg_._2860, 272563_._8_._peg_._146, 272563_._8_._peg_._318, 272563_._8_._peg_._2138, 272563_._8_._peg_._2278, 272563_._8_._peg_._1191, 272563_._8_._peg_._466, 272563_._8_._peg_._929, 272563_._8_._peg_._1498, 272563_._8_._peg_._3805, 272563_._8_._peg_._1917, 272563_._8_._peg_._928

Subsystem: Cysteine and methionine metabolism